glycerol-3-phosphate to cytochrome bo oxidase electron transfer in an organism or community that the file does not name
Subsystem of L_lactis_NZ9000 (DriesClose/Validation-PaRMMoSaHN), a genome-scale metabolic model of an organism or community that the file does not name. It holds 7 reactions and 1 gene.

1. glycerol-3-phosphate dehydrogenase (menaquinone 7), EC 1.1.5.3
   Glycerol-3-phosphate + Menaquinone 7 -> Glycerone-phosphate + mql7  (cytosol)
   Genes: KDHFCO_05760

2. sn-glycerol 3-phosphate:ubiquinone-8 oxidoreductase, EC 1.1.5.3
   Glycerol-3-phosphate + Ubiquinone-8 -> Glycerone-phosphate + Ubiquinol-8  (cytosol)
   Genes: KDHFCO_05760

3. glycerol-3-phosphate dehydrogenase (menaquinone-8), EC 1.1.5.3
   Glycerol-3-phosphate + Menaquinone 8 -> Glycerone-phosphate + Menaquinol 8  (cytosol)
   Genes: KDHFCO_05760

4. anaerobic glycerol-3-phosphate dehydrogenase, EC 1.1.5.3
   Glycerol-3-phosphate + 2-Demethylmenaquinone 8 -> Glycerone-phosphate + 2-Demethylmenaquinol 8  (cytosol)
   Genes: KDHFCO_05760

5. glycerol-3-phosphate dehydrogenase (methylmenaquinone 7), EC 1.1.5.3
   Glycerol-3-phosphate + methylmenaquinone 7 -> Glycerone-phosphate + methymenaquinol 7  (cytosol)
   Genes: KDHFCO_05760

6. sn-glycerol 3-phosphate:ubiquinone oxidoreductase, EC 1.1.5.3
   Glycerol-3-phosphate + Q -> Glycerone-phosphate + QH2  (cytosol)
   Genes: KDHFCO_05760

7. sn-glycerol 3-phosphate:quinone oxidoreductase, EC 1.1.5.3
   Glycerol-3-phosphate + Chinone -> Glycerone-phosphate + Quinol  (cytosol)
   Genes: KDHFCO_05760